Secondary transporters in an organism or community that the file does not name
Subsystem of SRR9205971.asm1 (Gibbons-Lab/2021_microbiome_course_data), a genome-scale metabolic model of an organism or community that the file does not name. It holds 3 reactions and 3 genes.
The model file names no subsystems; reactions are grouped by the subsystem or pathway that their identifiers have in BiGG, VMH, KEGG or MetaCyc, so a group may be only a fragment of its pathway.

1. CAt6
   Calcium [cytosol] + Sodium [extracellular space] <-> Calcium [extracellular space] + Sodium [cytosol]
   Genes: k141_1_25
   Rhea 29255, 29256; MetaNetX MNXR96460

2. GALt2_3
   Beta D-Galactose [extracellular space] + H+ [extracellular space] -> Beta D-Galactose [cytosol] + H+ [cytosol]

3. NAt6
   H+ [extracellular space] + Sodium [extracellular space] -> H+ [cytosol] + Sodium [cytosol]
   Genes: k141_33_26 or k141_39_14